Organism: Bos taurus
Category: Metabolic
Propagated by homology from PW017971

Description:
A triglyceride (TG, triacylglycerol, TAG, or triacylglyceride) is an ester derived from glycerol and three fatty acids. Triglycerides are the main constituents of body fat in humans and other animals, as well as vegetable fat. They are also present in the blood to enable the bidirectional transference of adipose fat and blood glucose from the liver, and are a major component of human skin oils. (Wikipedia) De novo biosynthesis of triglycerides is also known as the phosphatidic acid pathway, and it is mainly associated with the liver and adipose tissue. All membrane-localized enzymes are coloured dark green in the image. First, dihydroxyacetone phosphate (or glycerone phosphate) from glycolysis is used by the cytosolic enzyme glycerol-3-phosphate dehydrogenase [NAD(+)] to synthesize sn-glycerol 3-phosphate. Second, the mitochondrial outer membrane enzyme glycerol-3-phosphate acyltransferase esterifies an acyl-group to the sn-1 position of sn-glycerol 3-phosphate to form 1-acyl-sn-glycerol 3-phosphate (lysophosphatidic acid or LPA). The next three steps are localized to the endoplasmic reticulum membrane. The enzyme 1-acyl-sn-glycerol-3-phosphate acyltransferase converts LPA into phosphatidic acid (1,2-diacyl-sn-glycerol 3-phosphate) by esterifying an acyl-group to the sn-2 position of the glycerol backbone. Next, magnesium-dependent phosphatidate phosphatase catalyzes the conversion of phosphatidic acid into diacylglycerol. Last, the enzyme diacylglycerol O-acyltransferase synthesizes triacylglycerol from diacylglycerol and a fatty acyl-CoA.

Reactions among these elements:
1. Dihydroxyacetone phosphate + NADH => Glycerol 3-phosphate + NAD; catalysed by Glycerol-3-phosphate dehydrogenase [NAD(+)], cytoplasmic (GPD1)
2. Pentadecanoyl-CoA + Glycerol 3-phosphate => Coenzyme A + LysoPA(15:0/0:0); catalysed by Glycerol-3-phosphate acyltransferase (GNPAT), glycerol-3-phosphate acyltransferase
3. LysoPA(15:0/0:0) + Tetracosanoyl-CoA   => Coenzyme A + PA(15:0/24:0); catalysed by 1-Acyl-sn-glycerol-3-phosphate acyltransferase (AGPAT1)
4. PA(15:0/24:0) + Water => DG(15:0/24:0/0:0) + Phosphate; catalysed by Phosphatidate phosphatase
5. DG(15:0/24:0/0:0) + Stearidonoyl-CoA => TG(15:0/24:0/18:4(6Z,9Z,12Z,15Z)) + Coenzyme A; catalysed by Diacylglycerol O-acyltransferase

Proteins:
Glycerol-3-phosphate dehydrogenase [NAD(+)], cytoplasmic (GPD1, Q5EA88)

Metabolites:
Coenzyme A; DG(15:0/24:0/0:0); Dihydroxyacetone phosphate; Glycerol 3-phosphate; Hydrogen Ion; LysoPA(15:0/0:0); NAD; NADH; PA(15:0/24:0); Pentadecanoyl-CoA; Phosphate; Stearidonoyl-CoA; Tetracosanoyl-CoA  ; TG(15:0/24:0/18:4(6Z,9Z,12Z,15Z)); Water

Pathway: De Novo Triacylglycerol Biosynthesis TG(15:0/24:0/18:4(6Z,9Z,12Z,15Z)) (PW153166)